Cardiolipin Biosynthesis CL(10:0/15:0/16:0/23:0) (SMP0177836)

Organism: Homo sapiens
Category: Metabolic

Reactions among these elements:
1. Dihydroxyacetone phosphate + NADH => Glycerol 3-phosphate + NAD; catalysed by Glycerol-3-phosphate dehydrogenase [NAD(+)], cytoplasmic (GPD1)
2. Decanoyl-CoA + Glycerol 3-phosphate => Coenzyme A + LysoPA(10:0/0:0); catalysed by Glycerol-3-phosphate acyltransferase (GPAM), glycerol-3-phosphate acyltransferase
3. LysoPA(10:0/0:0) + Pentadecanoyl-CoA => Coenzyme A + PA(10:0/15:0); catalysed by 1-Acyl-sn-glycerol-3-phosphate acyltransferase epsilon

Proteins:
Glycerol-3-phosphate dehydrogenase [NAD(+)], cytoplasmic (GPD1, P21695); 1-Acyl-sn-glycerol-3-phosphate acyltransferase epsilon (AGPAT5, Q9NUQ2); Phosphatidate cytidylyltransferase 2 (CDS2, O95674); CDP-diacylglycerol--glycerol-3-phosphate 3-phosphatidyltransferase, mitochondrial (PGS1, Q32NB8); Phosphatidylglycerophosphatase and protein-tyrosine phosphatase 1 (PTPMT1, Q8WUK0); Cardiolipin synthase (CRLS1, Q9UJA2); Glycerol-3-phosphate acyltransferase

Genes in the diagram:
GPAM

Metabolites:
CDP-DG(10:0/15:0); Coenzyme A; Cytidine monophosphate; Cytidine triphosphate; Decanoyl-CoA; Dihydroxyacetone phosphate; Glycerol 3-phosphate; Hydrogen Ion; LysoPA(10:0/0:0); NAD; NADH; PA(10:0/15:0); Pentadecanoyl-CoA; PG(16:0/16:0); PGP(10:0/15:0); Phosphate; Pyrophosphate; Water

Summary:
Cardiolipin (CL) is an important component of the inner mitochondrial membrane where it constitutes about 20% of the total lipid composition. It is essential for the optimal function of numerous enzymes that are involved in mitochondrial energy metabolism (Wikipedia). Cardiolipin biosynthesis occurs mainly in the mitochondria, but there also exists an alternative synthesis route for CDP-diacylglycerol that takes place in the endoplasmic reticulum. This second route may supplement this pathway. All membrane-localized enzymes are coloured dark green in the image. First, dihydroxyacetone phosphate (or glycerone phosphate) from glycolysis is used by the cytosolic enzyme glycerol-3-phosphate dehydrogenase [NAD(+)] to synthesize sn-glycerol 3-phosphate. Second, the mitochondrial outer membrane enzyme glycerol-3-phosphate acyltransferase esterifies an acyl-group to the sn-1 position of sn-glycerol 3-phosphate to form 1-acyl-sn-glycerol 3-phosphate (lysophosphatidic acid or LPA). Third, the enzyme 1-acyl-sn-glycerol-3-phosphate acyltransferase converts LPA into phosphatidic acid (PA or 1,2-diacyl-sn-glycerol 3-phosphate) by esterifying an acyl-group to the sn-2 position of the glycerol backbone. PA is then transferred to the inner mitochondrial membrane to continue cardiolipin synthesis. Fourth, magnesium-dependent phosphatidate cytidylyltransferase catalyzes the conversion of PA into CDP-diacylglycerol. Fifth, CDP-diacylglycerol--glycerol-3-phosphate 3-phosphatidyltransferase synthesizes phosphatidylglycerophosphate (PGP). Sixth, phosphatidylglycerophosphatase and protein-tyrosine phosphatase dephosphorylates PGP to form phosphatidylglycerol (PG). Last, cardiolipin synthase catalyzes the synthesis of cardiolipin by transferring a phosphatidyl group from a second CDP-diacylglycerol to PG. It requires a divalent metal cation cofactor.

References:
PMID 16678169, PMID 21173190, PMID 22409430, PMID 18238778, PMID 16460752, PMID 24549054, PMID 7772607, PMID 14702039, PMID 17974005